AGORA2 Streptococcus pneumoniae GA17484: Thiamine metabolism
Organism: Streptococcus pneumoniae GA17484
9 reactions and 12 genes.

reaction | equation | compartment | EC | gene rule | PMID
tRNA uracil 4-sulfurtransferase | Adenylyl-[ThiS protein] + S-sulfanylcysteine-[IscS protein] + NADPH ⇌ AMP + HS-[IscS protein] + NADP+ + Thiocarboxy-[ThiS protein] | cytosol | - | 760788.3.1250_15.peg | -
thiazole phosphate synthesis | ATP + L-cysteine + 1-deoxy-D-xylulose 5-phosphate + L-tyrosine → 4-Hydroxy-benzyl alcohol + 4-Methyl-5-(2-phosphoethyl)-thiazole + L-alanine + AMP + CO2 + H2O + H+ + Diphosphate | cytosol | - | unknown genes and CN38_RS10130 and unknown genes | -
thiamine-phosphate diphosphorylase | 2-Methyl-4-amino-5-hydroxymethylpyrimidine diphosphate + 4-Methyl-5-(2-phosphoethyl)-thiazole + H+ → Diphosphate + Thiamin monophosphate | cytosol | 2.5.1.3 | CN38_RS06285 or CN38_RS06250 | -
Thiamine-phosphate diphosphorylase | 2-Methyl-4-amino-5-hydroxymethylpyrimidine diphosphate + 4-Methyl-5-[2-(phosphonooxy)ethyl]-1,3-thiazole-2-carboxylate + 2 H+ ⇌ CO2 + Diphosphate + Thiamin monophosphate | cytosol | - | 760788.3.658_5.peg or 760788.3.665_5.peg | -
Thiamin Pyrophosphokinase (Ec 2.7.6.2) | ATP + Thiamin → AMP + H+ + Thiamine diphosphate | cytosol | 2.7.6.2 | CN38_RS11895 | -
thiaminase | H2O + Thiamin → 4-Amino-5-hydroxymethyl-2-methylpyrimidine + 4-Methyl-5-(2-hydroxyethyl)-thiazole + H+ | cytosol | 3.5.99.2 | CN38_RS06270 | -
hydroxymethylpyrimidine kinase (ATP) | 4-Amino-5-hydroxymethyl-2-methylpyrimidine + ATP → 4-Amino-2-methyl-5-phosphomethylpyrimidine + ADP + H+ | cytosol | 2.7.1.49 | CN38_RS06290 | -
phosphomethylpyrimidine kinase | 4-Amino-2-methyl-5-phosphomethylpyrimidine + ATP → 2-Methyl-4-amino-5-hydroxymethylpyrimidine diphosphate + ADP | cytosol | 2.7.4.7 | 760788.3.666_18.peg | -
hydroxyethylthiazole kinase | 4-Methyl-5-(2-hydroxyethyl)-thiazole + ATP → 4-Methyl-5-(2-phosphoethyl)-thiazole + ADP + H+ | cytosol | 2.7.1.50 | CN38_RS06280 or CN38_RS06245 | -